A KEGG organism pathway
Organism: Mycobacterium tuberculosis variant bovis BCG Tokyo 172 (Prokaryotes > Bacteria > Actinomycetota > Mycobacterium)
Genes are placed on KEGG's reference pathway by orthology. The organism may not use every step.

## Reaction sequence 1
(1) Sulfate => Adenylyl sulfate. ATP + Sulfate <=> Diphosphate + Adenylyl sulfate (R00529, EC 2.7.7.4). Catalysed by bifunctional enzyme CysN/CysC: cysN (JTY_1320); sulfate adenylyltransferase subunit 2: cysD (JTY_1319).
(2) Adenylyl sulfate => 3'-Phosphoadenylyl sulfate. ATP + Adenylyl sulfate <=> ADP + 3'-Phosphoadenylyl sulfate (R00509, EC 2.7.1.25). Catalysed by bifunctional enzyme CysN/CysC: cysN.
(3) 3'-Phosphoadenylyl sulfate => Sulfite. Thioredoxin + 3'-Phosphoadenylyl sulfate <=> Thioredoxin disulfide + Sulfite + Adenosine 3',5'-bisphosphate (R02021, EC 1.8.4.8). Catalysed by phosphoadenosine phosphosulfate reductase: cysH (JTY_2400).
(4) Sulfite => Hydrogen sulfide. Hydrogen sulfide + 6 Oxidized ferredoxin + 3 H2O <=> Sulfite + 6 Reduced ferredoxin + 6 H+ (R00859, EC 1.8.7.1). Catalysed by sulfite reductase (ferredoxin): nirA (JTY_2399).

## Further reactions
Hydrogen sulfide => L-Cysteine. O-Acetyl-L-serine + Hydrogen sulfide <=> L-Cysteine + Acetate (R00897, EC 2.5.1.47). Catalysed by cysteine synthase: cysK1 (JTY_2350), JTY_3744.

This pathway is Sulfur cycle - Mycobacterium tuberculosis variant bovis BCG Tokyo 172.
KEGG pathway mbt01320
Class: Pathway map

Sulfur is one of the six most common chemical elements CHNOPS that constitute living organisms. This map shows a biogeochemical cycle of sulfur compounds and how different microorganisms are responsible for chemical transformations under different environments including atmospheric, hydrospheric and lithospheric environments. Details of chemical reactions and responsible enzymes are shown in map00920 for Sulfur metabolism. Here chemical transformations are represented by KEGG modules, including sulfur reduction from elemental sulfur to hydrogen sulfide by sulfur-reducing bacteria and archaea, sulfide oxidation from hydrogen sulfide to elemental sulfur by sulfur-oxidizing phototrophs, sulfur oxidataion from thiosulfate to sulfate by sulfur-oxidizing chemotrophs, dissimilatory sulfate reduction by sulfate-reducing bacteria and archaea, and assimilatory sulfate reduction by both prokaryotes and eukaryotes excluding animals.

## Modules complete in this genome
Cysteine biosynthesis, serine => cysteine (M00021)
Assimilatory sulfate reduction, sulfate => H2S (M00176)
